AGORA2 Acinetobacter radioresistens SH164: NAD metabolism
Organism: Acinetobacter radioresistens SH164
21 reactions and 27 genes.

1. L-aspartate oxidase (ASPO1), EC 1.4.3.16
   L-aspartate + Water + O2 -> Hydrogen peroxide + Ammonium + Oxaloacetate  (cytosol)
   Genes: HMPREF0018_RS07150 or WP_005404423.1

2. L-aspartate oxidase (ASPO2), EC 1.4.3.16
   L-aspartate + Nicotinamide adenine dinucleotide -> 2 proton + Iminoaspartate + Nicotinamide adenine dinucleotide - reduced  (cytosol)
   Genes: WP_005019818.1

3. quinolinate synthase (QULNS), EC 4.1.99.-
   Dihydroxyacetone phosphate + Iminoaspartate -> 2 Water + hydrogenphosphate + quinolinate(2-)  (cytosol)
   Genes: 575589.3.2837.peg

4. Nicotinate-Nucleotide Diphosphorylase (Carboxylating) (NNDPR), EC 2.4.2.19
   2 proton + 5-Phospho-alpha-D-ribose 1-diphosphate + quinolinate(2-) -> Carbon dioxide + Nicotinate D-ribonucleotide + Diphosphate  (cytosol)
   Genes: 575589.3.2658.peg

5. Nicotinate-Nucleotide Adenylyltransferase (NNATr), EC 2.7.7.1, 2.7.7.18
   ATP + proton + Nicotinate D-ribonucleotide -> Deamino-NAD+ + Diphosphate  (cytosol)
   Genes: 575589.3.1731_6.peg

6. NAD synthase (nh3) (NADS1), EC 6.3.1.5, 6.3.5.1
   ATP + Deamino-NAD+ + Ammonium -> AMP + proton + Nicotinamide adenine dinucleotide + Diphosphate  (cytosol)
   Genes: 575589.3.641.peg

7. NAD Synthase (Glutamine-Hydrolysing) (NADS2), EC 6.3.5.1
   ATP + Deamino-NAD+ + L-glutamine + Water -> AMP + L-glutamate + proton + Nicotinamide adenine dinucleotide + Diphosphate  (cytosol)
   Genes: HMPREF0018_RS04220 or WP_005404414.1

8. Nicotinate-nucleotide dimethylbenzimidazole phosphoribosyltransferase (NNDMBRT), EC 2.4.2.21
   5,6-Dimethylbenzimidazole + Nicotinate D-ribonucleotide -> N1-(5-Phospho-alpha-D-ribosyl)-5,6-dimethylbenzimidazole + proton + Nicotinate  (cytosol)
   Genes: HMPREF0018_RS00030 or WP_005014135.1

9. NAPRTase (NAPRT), EC 2.4.2.11
   proton + Nicotinate + 5-Phospho-alpha-D-ribose 1-diphosphate -> Nicotinate D-ribonucleotide + Diphosphate  (cytosol)
   Genes: HMPREF0018_RS13030 or WP_005017746.1

10. nucleotide phosphatase (NP1_r), EC 2.4.2.1
   proton + Nicotinate + alpha-D-Ribose 1-phosphate <-> Nicotinate D-ribonucleoside + hydrogenphosphate  (cytosol)
   Genes: HMPREF0018_RS08095

11. L-aspartate oxidase (ASPO5), EC 1.4.3.16
   L-aspartate + Fumarate -> proton + Iminoaspartate + Succinate  (cytosol)

12. L-aspartate oxidase (ASPO6), EC 1.4.3.16
   L-aspartate + O2 -> Hydrogen peroxide + proton + Iminoaspartate  (cytosol)
   Genes: 575589.3.1747.peg

13. L-aspartate:nad[c]P+ oxidoreductase (deaminating) (L_ASPR), EC 1.4.1.21
   L-aspartate + Nicotinamide adenine dinucleotide phosphate -> 2 proton + Iminoaspartate + Nicotinamide adenine dinucleotide phosphate - reduced  (cytosol)
   Genes: WP_005019818.1

14. NAD Kinase (NADK), EC 2.7.1.23
   ATP + Nicotinamide adenine dinucleotide -> ADP + proton + Nicotinamide adenine dinucleotide phosphate  (cytosol)
   Genes: HMPREF0018_RS07810

15. NAD kinase (dTTP) (NADK2), EC 2.7.1.23
   dTTP + Nicotinamide adenine dinucleotide -> dTDP + proton + Nicotinamide adenine dinucleotide phosphate  (cytosol)
   Genes: HMPREF0018_RS07810

16. NADP phosphatase (NADPPPS), EC 3.1.3.-, 3.1.3.1, 3.1.3.2
   Water + Nicotinamide adenine dinucleotide phosphate -> Nicotinamide adenine dinucleotide + hydrogenphosphate  (cytosol)
   Genes: WP_005018839.1

17. nicotinamide-nucleotide adenylyltransferase (NMNAT), EC 2.7.7.1, 2.7.7.18
   ATP + proton + NMN -> Nicotinamide adenine dinucleotide + Diphosphate  (cytosol)
   Genes: HMPREF0018_RS07070 or DOM24_RS09440 [WP_005019331.1]

18. NMN phosphatase (NMNPH), EC 3.1.3.2
   ADP + proton + NMN -> ATP + N-Ribosylnicotinamide  (cytosol)
   Genes: HMPREF0018_RS13615

19. Purine-Nucleoside Phosphorylase (PNP), EC 2.4.2.-, 2.4.2.1
   hydrogenphosphate + N-Ribosylnicotinamide <-> proton + Nicotinamide + alpha-D-Ribose 1-phosphate  (cytosol)
   Genes: HMPREF0018_RS08095

20. nicotinamidase (NNAM), EC 3.5.1.19
   Water + Nicotinamide -> Nicotinate + Ammonium  (cytosol)
   Genes: WP_005017712.1 or HMPREF0018_RS13120

21. NAD(P) transhydrogenase (B-specific) (THD1), EC 1.6.1.1
   Nicotinamide adenine dinucleotide + Nicotinamide adenine dinucleotide phosphate - reduced <-> Nicotinamide adenine dinucleotide - reduced + Nicotinamide adenine dinucleotide phosphate  (cytosol)
   Genes: HMPREF0018_RS07370 or (HMPREF0018_RS11310 or HMPREF0018_RS11305) or (WP_005016243.1 or HMPREF0018_RS11315)